AGORA2 Barnesiella intestinihominis YIT 11860: O-glycan degradation
Organism: Barnesiella intestinihominis YIT 11860
15 reactions.

reaction | equation | compartment | EC | gene rule | PMID
Beta-galactosidase, mucin-type O-glycans, extracellular, periplasmatic | F1alpha + Water => Core 6 + D-Galactose | periplasm | - | - | -
N-acetylglucosaminidase, mucin-type O-glycans, extracellular, periplasmatic | Core 6 + Water => Tn antigen + N-acetyl-D-glucosamine | periplasm | - | - | -
N-acetylgalactosaminidase, mucin-type O-glycans, extracellular, periplasmatic | Tn antigen + Water => protein-linked serine or threonine residue (O-glycosylation site) + N-acetyl-D-galactosamine | periplasm | - | - | -
Beta-galactosidase, mucin-type O-glycans, extracellular, periplasmatic | Core 8 + Water => Tn antigen + D-Galactose | periplasm | - | - | -
N-acetylgalactosaminidase, mucin-type O-glycans, extracellular, periplasmatic | Core 5 + Water => Tn antigen + N-acetyl-D-galactosamine | periplasm | - | - | -
N-acetylgalactosaminidase, mucin-type O-glycans, extracellular, periplasmatic | Core 7 + Water => Tn antigen + N-acetyl-D-galactosamine | periplasm | - | - | -
N-acetylglucosaminidase, mucin-type O-glycans, extracellular, periplasmatic | GlcNAc-alpha-1,4-Core 2 + Water => N-acetyl-D-glucosamine + Core 2 | periplasm | - | - | -
N-acetylglucosaminidase, mucin-type O-glycans, extracellular, periplasmatic | Core 2 + Water => T antigen (core 1) + N-acetyl-D-glucosamine | periplasm | - | - | -
Beta-galactosidase, mucin-type O-glycans, extracellular, periplasmatic | T antigen (core 1) + Water => Tn antigen + D-Galactose | periplasm | - | - | -
N-acetylglucosaminidase, mucin-type O-glycans, extracellular, periplasmatic | GlcNAc-alpha-1,4-Core 1 + Water => T antigen (core 1) + N-acetyl-D-glucosamine | periplasm | - | - | -
N-acetylglucosaminidase, mucin-type O-glycans, extracellular, periplasmatic | Core 4 + Water => N-acetyl-D-glucosamine + Core 3 | periplasm | - | - | -
N-acetylglucosaminidase, mucin-type O-glycans, extracellular, periplasmatic | Core 3 + Water => Tn antigen + N-acetyl-D-glucosamine | periplasm | - | - | -
Sialidase, mucin-type O-glycans, extracellular, periplasmatic | Water + sialyl-Tn antigen => Tn antigen + N-acetylneuraminate | periplasm | - | - | -
Sialidase, mucin-type O-glycans, extracellular, periplasmatic | disialyl-T antigen + Water => N-acetylneuraminate + sialyl-T antigen | periplasm | - | - | -
Sialidase, mucin-type O-glycans, extracellular, periplasmatic | Water + sialyl-T antigen => T antigen (core 1) + N-acetylneuraminate | periplasm | - | - | -